AGORA2 Yersinia enterocolitica subsp palearctica 105 5Rr: Fatty acid biosynthesis
Organism: Yersinia enterocolitica subsp palearctica 105 5Rr
3 reactions and 2 genes.

1. 3-Hydroxy-OPC4-CoA :NAD+ Oxidoreductase
   3-Hydroxy-OPC4-CoA + Nicotinamide adenine dinucleotide <=> 3-Oxo-OPC4-CoA + proton + Nicotinamide adenine dinucleotide - reduced  (cytosol)
   Genes: YE105_RS14890 or YE105_RS01425

2. 3-Hydroxy-OPC6-CoA:NAD+ Oxidoreductase
   3-Hydroxy-OPC6-CoA + Nicotinamide adenine dinucleotide <=> 3-Oxo-OPC6-CoA + proton + Nicotinamide adenine dinucleotide - reduced  (cytosol)
   Genes: YE105_RS01425 or YE105_RS14890

3. 3-Hydroxy-OPC8-CoA:NAD+ Oxidoreductase
   3-Hydroxy-OPC8-CoA + Nicotinamide adenine dinucleotide <=> 3-Oxo-OPC8-CoA + proton + Nicotinamide adenine dinucleotide - reduced  (cytosol)
   Genes: YE105_RS01425 or YE105_RS14890